One subsystem of Sphingomonas_sp._SKA58_SEED_model (yw595/SEED), a genome-scale metabolic model of Sphingomonas sp. SKA58: 13 reactions and 14 genes.
The model file names no subsystems; reactions are grouped by the subsystem or pathway that their identifiers have in BiGG, VMH, KEGG or MetaCyc, so a group may be only a fragment of its pathway.

1. 10-Formyltetrahydrofolate amidohydrolase, EC 3.5.1.10
   H2O + 10-Formyltetrahydrofolate -> Formate + H+ + Tetrahydrofolate  (cytosol)
   Genes: peg.2385

2. Formate:NAD+ oxidoreductase, EC 1.2.1.2
   NAD + Formate -> NADH + CO2  (cytosol)
   Genes: (peg.2613) or (peg.1139) or (peg.3178)

3. hydrogen-peroxide:hydrogen-peroxide oxidoreductase, EC 1.11.1.21, 1.11.1.6
   2 H2O2 -> 2 H2O + O2  (cytosol)
   Genes: (peg.3087) or (peg.3114)

4. (R)-Glycerate:NADP+ oxidoreductase, EC 1.1.1.60
   NADP + Glycerate <-> NADPH + H+ + Tartronate semialdehyde  (cytosol)
   Genes: peg.803

5. (R)-Glycerate:NAD+ oxidoreductase, EC 1.1.1.60
   NAD + Glycerate <-> NADH + H+ + Tartronate semialdehyde  (cytosol)
   Genes: peg.803

6. (R)-3-Hydroxybutanoyl-CoA:NADP+ oxidoreductase, EC 1.1.1.36
   NADP + (R)-3-Hydroxybutanoyl-CoA <-> NADPH + H+ + Acetoacetyl-CoA  (cytosol)
   Genes: peg.1800

7. 2-Phosphoglycolate phosphohydrolase, EC 3.1.3.18
   H2O + 2-Phosphoglycolate -> Phosphate + H+ + Glycolate  (cytosol)
   Genes: peg.1234

8. Glycolate:NAD+ oxidoreductase, EC 1.1.1.26
   NAD + Glycolate <-> NADH + Glyoxalate + H+  (cytosol)
   Genes: peg.490

9. Glycolate:NADP+ oxidoreductase, EC 1.1.1.79
   NADP + Glycolate <-> NADPH + Glyoxalate + H+  (cytosol)
   Genes: peg.490

10. 4-Hydroxy-2-oxoglutarate glyoxylate-lyase, EC 4.1.3.16
   4-Hydroxy-2-oxoglutarate <-> Pyruvate + Glyoxalate  (cytosol)
   Genes: peg.460

11. Isocitrate glyoxylate-lyase, EC 4.1.3.1
   Isocitrate <-> Succinate + Glyoxalate  (cytosol)
   Genes: peg.2571

12. glycolaldehyde:NAD+ oxidoreductase, EC 1.2.1.21
   H2O + NAD + Glycolaldehyde <-> NADH + 2 H+ + Glycolate  (cytosol)
   Genes: AUTOCOMPLETION

13. L-Glutamate:ferredoxin oxidoreductase (transaminating), EC 1.4.7.1
   2 L-Glutamate + 2 Oxidizedferredoxin <-> 2-Oxoglutarate + L-Glutamine + 2 H+ + 2 Reducedferredoxin  (cytosol)
   Genes: peg.563

Subsystem: Glyoxylate and dicarboxylate metabolism